Lipopolysaccharide biosynthesis in an organism or community that the file does not name
Subsystem of Tepidimicrobiaceae_MAG_02__testmultiplegenomes_RAST_fbamodel_SEED_model (TheMEMOLab/SalmonMicrobialGenomeAtlas_SMGA), a genome-scale metabolic model of an organism or community that the file does not name. It holds 16 reactions and 2 genes.
The model file names no subsystems; reactions are grouped by the subsystem or pathway that their identifiers have in BiGG, VMH, KEGG or MetaCyc, so a group may be only a fragment of its pathway.

reaction | equation | compartment | EC | gene rule | PMID
3 Hydroxytetradecanoly acyl carrier protein UDP N acetyl glucosamine 3 O 3 hydroxytetradecanoyltransferase | UDP-N-acetylglucosamine + H+ + HMA => UDP-3-O-(beta-hydroxymyristoyl)-N-acetylglucosamine + ACP | cytosol_0 | 2.3.1.129 | Tepidimicrobiaceae_MAG_02__testmultiplegenomes.RAST.CDS.2808 or Tepidimicrobiaceae_MAG_02__testmultiplegenomes.RAST.CDS.836 | -
UDP 3 O 3R 3 hydroxymyristoyl N acetylglucosamine amidohydrolase | H2O + UDP-3-O-(beta-hydroxymyristoyl)-N-acetylglucosamine => UDP-3-O-(beta-hydroxymyristoyl)-D-glucosamine + Acetate | cytosol_0 | 3.5.1.108 | unknown gene | -
3R 3 hydroxymyristoyl acyl carrier protein UDP 3 O 3R 3 hydroxymyristoyl alpha D glucosamine N acetyltransferase | HMA + UDP-3-O-(beta-hydroxymyristoyl)-D-glucosamine => UDP-2,3-bis(3-hydroxytetradecanoyl)glucosamine + ACP | cytosol_0 | 2.3.1.191 | unknown gene | -
UDP 2 3 bis3R 3 hydroxymyristoyl alpha D glucosamine 2 3 bis3R 3 hydroxymyristoyl beta D glucosaminyl 1 phosphate phosphohydrolase | UDP-2,3-bis(3-hydroxytetradecanoyl)glucosamine + H2O => 2 H+ + UMP + Lipid X | cytosol_0 | 3.6.1.54 | unknown gene | -
UDP 2 3 bis3 hydroxytetradecanoylglucosamine 2 3 bis 3 hydroxytetradecanoyl alpha D glucosaminyl 1 phosphate 2 3 bis3 hydroxytetradecanoyl glucosaminyltransferase | UDP-2,3-bis(3-hydroxytetradecanoyl)glucosamine + Lipid X => Lipid A disaccharide + UDP | cytosol_0 | 2.4.1.182 | unknown gene | -
ATP 2 3 2 3 tetrakis3 hydroxytetradecanoyl D glucosaminyl beta D 1 6 glucosaminyl alpha phosphate 4 O phosphotransferase | ATP + Lipid A disaccharide => Lipid IV(A) + H+ + ADP | cytosol_0 | 2.7.1.130 | unknown gene | -
CMP 3 deoxy D manno oct 2 ulosonate lipid IVA 3 deoxy D manno oct 2 ulosonate transferase | CMP-KDO + Lipid IV(A) => H+ + KDO-lipid IV(A) + CMP | cytosol_0 | 2.4.99.12 | unknown gene | -
CMP 3 deoxy D manno oct 2 ulosonate KDO lipid IVA 3 deoxy D manno oct 2 ulosonate transferase | KDO-lipid IV(A) + CMP-KDO => kdo2-lipid iva + CMP + H+ | cytosol_0 | 2.4.99.13 | unknown gene | -
Endotoxin Synthesis (lauroyl transferase) | Dodecanoyl-ACP + kdo2-lipid iva => Lauroyl-KDO2-lipid IV(A) + ACP | cytosol_0 | 2.3.1.-, 2.3.1.241 | unknown gene | -
Endotoxin Synthesis (myristoyl transferase) | Lauroyl-KDO2-lipid IV(A) + Myristoyl-ACP => ACP + kdo2-lipid a | cytosol_0 | 2.3.1.- | unknown gene | -
D glycero beta D manno heptose 7 phosphate aldose ketose isomerase | Sedoheptulose7-phosphate => D-Glycero-D-manno-heptose7-phosphate | cytosol_0 | 5.3.1.28 | unknown gene | -
ATP D glycero beta D manno heptose 7 phosphate 1 phosphotransferase | D-Glycero-D-manno-heptose7-phosphate + ATP => D-Glycero-D-manno-heptose1-7-bisphosphate + ADP + H+ | cytosol_0 | 2.7.1.167 | unknown gene | -
D glycero beta D manno heptose 1 7 bisphosphate 7 phosphohydrolase | D-Glycero-D-manno-heptose1-7-bisphosphate + H2O => D-Glycero-D-manno-heptose1-phosphate + Phosphate | cytosol_0 | 3.1.3.82 | unknown gene | -
ATP D glycero beta D manno heptose 1 phosphate adenylyltransferase | D-Glycero-D-manno-heptose1-phosphate + ATP => PPi + ADP-D-glycero-D-manno-heptose | cytosol_0 | 2.7.7.70 | unknown gene | -
ADP-D-glycero-D-manno-heptose 6-epimerase | ADP-D-glycero-D-manno-heptose => ADP-L-glycero-D-manno-heptose | cytosol_0 | 5.1.3.20 | unknown gene | -
CTP:3-deoxy-D-manno-octulosonate cytidylyltransferase | KDO + CTP => PPi + H+ + CMP-KDO | cytosol_0 | 2.7.7.38 | unknown gene | -